One subsystem of AGORA2 Escherichia coli M718, a genome-scale metabolic model of Escherichia coli M718, version 2.01: 27 reactions and 47 genes.

reaction | equation | compartment | EC | gene rule | PMID
2-dehydro-3-deoxy-D-pentonate aldolase | 2-Dehydro-3-deoxy-L-pentonate <=> glycolaldehyde + Pyruvate | cytosol | - | WP_001198699.1 or WP_001198735.1 | -
2-Dehydro-3-deoxy-D-fuconate glycolaldehyde | 2-Dehydro-3-deoxy-D-fuconate <=> (R)-lactaldehyde + Pyruvate | cytosol | - | WP_001198699.1 or WP_001198735.1 | -
lacaldehyde reductase (R-propane-1,2-diol forming) | H+ + (R)-lactaldehyde + NADH <=> (R)-propane-1,2-diol + NAD+ | cytosol | 1.1.1.77 | WP_000013602.1 or ECJG_RS08590 | -
arabinose-5-phosphate isomerase | D-ribulose 5-phosphate(2-) <=> D-Arabinose 5-phosphate | cytosol | 5.3.1.13 | ECJG_RS06285 or ECJG_RS08370 | -
ATP:D-arabinose 5-phosphotransferase | D-Arabinose + ATP <=> ADP + D-Arabinose 5-phosphate + H+ | cytosol | - | ECJG_RS03365 | -
altronate hydrolase | D-Altronate => 2-Dehydro-3-deoxy-D-gluconate + H2O | cytosol | 4.2.1.7 | ECJG_RS06795 or WP_001199352.1 | -
2-dehydro-3-deoxygluconokinase | 2-Dehydro-3-deoxy-D-gluconate + ATP => 2-Dehydro-3-deoxy-D-gluconate 6-phosphate + ADP + H+ | cytosol | 2.7.1.178, 2.7.1.45 | ECJG_RS04665 | -
2-deoxy-D-gluconate 3-dehydrogenase | 2-Dehydro-3-deoxy-D-gluconate + NAD+ <=> 2,5-Diketo-3-deoxy-D-gluconate + H+ + NADH | cytosol | - | WP_000603518.1 or ECJG_RS08375 | -
L-arabinose isomerase | L-arabinose <=> L-Ribulose | cytosol | 5.3.1.4 | (ECJG_RS23355 or WP_000151748.1) or (ECJG_RS12260 or ECJG_RS12340 or WP_001170660.1 or ECJG_RS14360) | -
2-deoxy-D-gluconate 3-dehydrogenase | 2-Deoxy-D-gluconate + NAD+ <=> 3-Dehydro-2-deoxy-D-gluconate + H+ + NADH | cytosol | - | ECJG_RS08375 or WP_000603518.1 | -
D ribose aldose ketose isomerase | D-ribose <=> D-ribulose | cytosol | - | ECJG_RS17230 | -
L-Galactono-1,4-lactone:oxygen 3-oxidoreductase | L-Galactono-1,4-lactone + O2 <=> L-ascorbate + Hydrogen peroxide + H+ | cytosol | - | WP_000853960.1 | -
D-Gluconate:NAD+ 5-oxidoreductase | D-gluconate + NAD+ <=> 5-Dehydro-D-gluconate + H+ + NADH | cytosol | - | WP_000998695.1 | -
ATP:D-galacturonate 1-phosphotransferase | ATP + D-Galacturonate <=> ADP + D-Galacturonate 1-phosphate | cytosol | - | WP_001295424.1 | -
glucuronate isomerase (D-glucuronate) | D-glucuronate <=> D-Fructuronate | cytosol | 5.3.1.12 | ECJG_RS06790 or WP_000187442.1 | -
Mannonate oxidoreductase | D-Mannonate + NAD+ <=> D-Fructuronate + H+ + NADH | cytosol | 1.1.1.57 | (ECJG_RS14735 or WP_000208205.1 or ECJG_RS24095 or WP_000527836.1) or WP_001091932.1 | -
glucuronate isomerase (D-galacturonate) | D-Galacturonate <=> D-Tagaturonate | cytosol | 5.3.1.12 | ECJG_RS06790 or WP_000187442.1 | -
tagaturonate reductase | D-Altronate + NAD+ <=> H+ + NADH + D-Tagaturonate | cytosol | 1.1.1.58 | WP_000854633.1 or ECJG_RS14850 | -
3-keto-L-gulonate 6-phosphate decarboxylase | 3-keto-L-gulonate-6-phosphate + H+ => CO2 + L-Xylulose 5-phosphate | cytosol | 4.1.1.85 | ECJG_RS00625 | -
L-ribulose-5-phosphate 3-epimerase | L-Ribulose 5-phosphate <=> L-Xylulose 5-phosphate | cytosol | 5.1.3.22, 5.-.-.- | 656419.3.4347_38.peg | -
D-mannonate hydrolyase | D-Mannonate => 2-Dehydro-3-deoxy-D-gluconate + H2O | cytosol | 4.2.1.8 | ECJG_RS24100 or WP_000438562.1 | -
ATP:D-ribulose-5-phosphate 1-phosphotransferase | ATP + D-ribulose 5-phosphate(2-) <=> ADP + H+ + D-Ribulose 1,5-bisphosphate | cytosol | 2.7.1.19 | WP_001274680.1 or ECJG_RS23715 | -
L-ribulose-phosphate 4-epimerase | L-Ribulose 5-phosphate <=> D-xylulose 5-phosphate(2-) | cytosol | 5.1.3.4 | ECJG_RS23360 or WP_000888666.1 | -
Rhamnulokinase | ATP + L-xylulose <=> ADP + H+ + L-Xylulose 1-phosphate | cytosol | 2.7.1.5 | ECJG_RS02590 or WP_000144090.1 | -
UDP-glucose 4,6-hydro-lyase (UDP-4-dehydro-6-deoxy-D-glucose-forming) | UDPglucose <=> H2O + UDP-4-dehydro-6-deoxy-D-glucose | cytosol | - | WP_000438562.1 or ECJG_RS24100 | -
UDPglucoseNAD+ oxidoreductase | H2O + 2 NAD+ + UDPglucose <=> 3 H+ + 2 NADH + UDP-D-glucuronate | cytosol | 1.1.1.22 | WP_000704794.1 or ECJG_RS12360 | -
xylose isomerase | aldehydo-D-xylose <=> D-xylulose | cytosol | 5.3.1.5 | (WP_001149592.1 or ECJG_RS04440) or (ECJG_RS01485 or WP_000789973.1) | -

Subsystem: Pentose and glucuronate interconversions